Aromatic Acid Breakdown in an organism or community that the file does not name
Subsystem of P1_A7 (Mvgnu/glyclact), a genome-scale metabolic model of an organism or community that the file does not name. It holds 4 reactions and 8 genes.
The model file names no subsystems; reactions are grouped by the subsystem or pathway that their identifiers have in BiGG, VMH, KEGG or MetaCyc, so a group may be only a fragment of its pathway.

- 3 Hydroxyphenylacetic acid C8H8O3 [periplasm] + H+ [periplasm] -> 3 Hydroxyphenylacetic acid C8H8O3 [cytosol] + H+ [cytosol]. HPA permease, encoded by KGOJKEHJ_02998.
- 3 Hydroxyphenylacetic acid C8H8O3 + H+ + NADH + O2 -> 3-4-Dihydroxyphenylacetate + H2O + NAD+ in the cytosol. HPA monooxygenase (EC 1.14.13.3, 1.14.14.9), encoded by KGOJKEHJ_02995 or (KGOJKEHJ_02995 and KGOJKEHJ_02996).
- 5-Carboxy-2-oxohept-3-enedioate + H+ -> 2-Hydroxyhepta-2-4-dienedioate + CO2 in the cytosol. OPET decarboxylase, encoded by KGOJKEHJ_03005.
- Phenylacetic acid [extracellular space] <-> Phenylacetic acid [periplasm]. Phenylacetic acid transport via outer membrane porin, encoded by KGOJKEHJ_00449 or KGOJKEHJ_01009 or KGOJKEHJ_02438 or KGOJKEHJ_03343.

Genes: KGOJKEHJ_02998, KGOJKEHJ_02995, KGOJKEHJ_02996, KGOJKEHJ_03005, KGOJKEHJ_00449, KGOJKEHJ_01009, KGOJKEHJ_02438, KGOJKEHJ_03343